One subsystem of AGORA2 Sarcina nov ERR2221229, a genome-scale metabolic model of Sarcina nov ERR2221229, version 2.01: 14 reactions and 17 genes.

1. L-methionine-S-oxide reductase, reversible, EC 1.8.4.13, 1.8.4.14
   L-Methionine Sulfoxide + Reduced thioredoxin <-> Water + L-methionine + Oxidized thioredoxin  (cytosol)
   Genes: ERR2221229.contigs.RAST.CDS.1082

2. Methionine Adenosyltransferase, EC 2.5.1.6
   ATP + Water + L-methionine -> S-Adenosyl-L-methionine + hydrogenphosphate + Diphosphate  (cytosol)
   Genes: ERR2221229.contigs.RAST.CDS.445 or ERR2221229.contigs.RAST.CDS.2317

3. S-Adenosyl-L-methionine DNA cytosine-5--methyltransferase
   S-Adenosyl-L-methionine + DNA cytosine -> S-Adenosyl-L-homocysteine + DNA 5-methylcytosine + proton  (cytosol)
   Genes: ERR2221229.contigs.RAST.CDS.610

4. Adenosylhomocysteinase, EC 3.3.1.1
   S-Adenosyl-L-homocysteine + Water <-> Adenosine + L-homocysteine  (cytosol)
   Genes: ERR2221229.contigs.RAST.CDS.1186

5. Cystathionine Beta-Synthase, EC 4.2.1.22
   L-homocysteine + L-serine -> L-cystathionine + Water  (cytosol)
   Genes: ERR2221229.contigs.RAST.CDS.612

6. Cystathionine G-Lyase, EC 4.4.1.1
   L-cystathionine + Water -> 2-Oxobutanoate + L-cysteine + Ammonium  (cytosol)
   Genes: ERR2221229.contigs.RAST.CDS.611

7. Cysteine Desulfhydrase, EC 4.4.1.1
   L-cysteine + Water -> Hydrogen sulfide + Ammonium + Pyruvate  (cytosol)
   Genes: ERR2221229.contigs.RAST.CDS.611

8. cysteine synthase, EC 2.5.1.47
   O-Acetyl-L-serine + Hydrogen sulfide -> Acetate + L-cysteine + proton  (cytosol)
   Genes: ERR2221229.contigs.RAST.CDS.286

9. cysteine synthase (Thiosulfate), EC 2.5.1.47
   O-Acetyl-L-serine + Reduced thioredoxin + thiosulfate(2-) <-> Acetate + L-cysteine + proton + Sulfite + Oxidized thioredoxin  (cytosol)
   Genes: ERR2221229.contigs.RAST.CDS.286

10. 5-MethyltetrahydrofolateL-homocysteine S-methyltransferase, EC 2.1.1.13
   5-Methyltetrahydrofolate + L-homocysteine <-> proton + L-methionine + 5,6,7,8-Tetrahydrofolate  (cytosol)
   Genes: ERR2221229.contigs.RAST.CDS.3073

11. S-adenosylhomocysteine nucleosidase reversible, EC 3.2.2.9
   S-Adenosyl-L-homocysteine + Water <-> Adenine + S-Ribosyl-L-homocysteine  (cytosol)
   Genes: (ERR2221229.contigs.RAST.CDS.2013 or ERR2221229.contigs.RAST.CDS.418) and (ERR2221229.contigs.RAST.CDS.2013 or ERR2221229.contigs.RAST.CDS.418)

12. S-ribosylhomocysteine cleavage enzyme, EC 4.4.1.21
   S-Ribosyl-L-homocysteine -> 4,5-dihydroxy-2,3-pentanedione + L-homocysteine  (cytosol)
   Genes: ERR2221229.contigs.RAST.CDS.613

13. Serine acetyltransferase (EC 2.3.1.30)
   Acetyl-CoA + L-serine -> O-Acetyl-L-serine + Coenzyme A  (cytosol)
   Genes: ERR2221229.contigs.RAST.CDS.287

14. L-Serine Ammonia-Lyase Ec:4.3.1.17
   L-serine -> Ammonium + Pyruvate  (cytosol)
   Genes: (ERR2221229.contigs.RAST.CDS.1902 or ERR2221229.contigs.RAST.CDS.172) and (ERR2221229.contigs.RAST.CDS.173 or ERR2221229.contigs.RAST.CDS.1901)

Subsystem: Methionine and cysteine metabolism